L-threonine biosynthesis in an organism or community that the file does not name
Subsystem of GCA_000742135.1 (dienerlab/2026_strain_course), a genome-scale metabolic model of an organism or community that the file does not name. It holds 3 reactions and 2 genes.

reaction | equation | compartment | EC | gene rule | PMID
ATP:L-homoserine O-phosphotransferase | ATP + L-Homoserine → H+ + ADP + O-Phospho-L-homoserine | cytosol | 2.7.1.39 | KN046818_1_460 | -
O-phospho-L-homoserine phosphate-lyase (adding water;L-threonine-forming) | H2O + O-Phospho-L-homoserine ⇌ Phosphate + L-Threonine | cytosol | 4.2.3.1 | KN046818_1_461 | -
O-Phospho-4-hydroxy-L-threonine phospho-lyase (adding water) | H2O + 4-(Phosphonooxy)-threonine ⇌ Phosphate + 4-Hydroxy-L-threonine | cytosol | 4.2.3.1 | KN046818_1_461 | -